Path2Models BMID000000142536: Vitamin B6 metabolism
Organism: Corynebacterium pseudotuberculosis (strain C231)
9 reactions and 5 genes.
The model assigns no subsystems; reactions are grouped by the KEGG pathway of their KEGG reaction, so a group may be only a fragment of its pathway. Arrows are two-way because the pipeline did not curate directions.

- H(+) + pyridoxamine 5'-phosphate(1-) + ADP <-> ATP + pyridoxaminium(1+) in the intracellular. ATP:pyridoxal 5'-phosphotransferase (EC 2.7.1.35), encoded by CpC231_1524.
- H2O + pyridoxamine 5'-phosphate(1-) <-> pyridoxaminium(1+) + phosphate in the intracellular. pyridoxamine-5'-phosphate phosphohydrolase (EC 3.1.3.74), encoded by CpC231_1524.
- H(+) + pyridoxine 5'-phosphate(2-) + ADP <-> ATP + pyridoxine in the intracellular. ATP:pyridoxine 5'-phosphotransferase (EC 2.7.1.-, 2.7.1.35), encoded by CpC231_1524.
- H2O + pyridoxine 5'-phosphate(2-) <-> pyridoxine + phosphate in the intracellular. pyridoxine-5'-phosphate phosphohydrolase (EC 3.1.3.74), encoded by CpC231_1524.
- H2O + 4-(phosphonooxy)-L-threonine <-> 4-hydroxy-L-threonine + phosphate in the intracellular. O-Phospho-4-hydroxy-L-threonine phospho-lyase (adding water) (EC 4.2.3.1), encoded by CpC231_1477.
- 2-oxoglutarate + 4-(phosphonooxy)-L-threonine <-> (R)-3-hydroxy-2-oxo-4-(phosphonatoooxy)butanoate + L-glutamate in the intracellular. O-Phospho-4-hydroxy-L-threonine:2-oxoglutarate aminotransferase (EC 2.6.1.52), encoded by CpC231_0604.
- H(+) + pyridoxal 5'-phosphate + 3 H2O + L-glutamate + phosphate <-> D-ribulose 5-phosphate(2-) + L-glutamine zwitterion + D-glyceraldehyde 3-phosphate in the intracellular. Pyridoxal 5-phosphate synthase (EC 4.3.3.6), encoded by CpC231_0132 or CpC231_0131.
- H(+) + pyridoxal 5'-phosphate + ADP <-> ATP + pyridoxal in the intracellular. ATP:pyridoxal 5'-phosphotransferase (EC 2.7.1.35), encoded by CpC231_1524.
- pyridoxal + phosphate <-> pyridoxal 5'-phosphate + H2O in the intracellular. pyridoxal-5'-phosphate phosphohydrolase (EC 3.1.3.74), encoded by CpC231_1524.